GCA_001314995.1 (dienerlab/2026_strain_course): 3,6-anhydro-alpha-L-galactopyranose degradation
Organism: an organism or community that the file does not name
6 reactions and 4 genes.

1. ATP:2-dehydro-3-deoxy-D-gluconate 6-phosphotransferase, EC 2.7.1.178, 2.7.1.45
   ATP + 2-keto-3-deoxygluconate -> H+ + ADP + 2-Keto-3-deoxy-6-phosphogluconate  (cytosol)
   Genes: CP012938_1_1242

2. 2-dehydro-3-deoxy-D-gluconate-6-phosphate D-glyceraldehyde-3-phosphate-lyase, EC 4.1.2.55, 4.1.2.14
   2-Keto-3-deoxy-6-phosphogluconate <-> Pyruvate + Glyceraldehyde3-phosphate  (cytosol)

3. 2-dehydro-3-deoxy-D-galactonate-6-phosphate D-glyceraldehyde-3-phosphate-lyase (pyruvate-forming), EC 4.1.2.55, 4.1.2.14
   2-Dehydro-3-deoxy-D-galactonate 6-phosphate <-> Pyruvate + Glyceraldehyde3-phosphate  (cytosol)

4. D-4-Hydroxy-2-oxoglutarate glyoxylate-lyase, EC 4.1.1.112
   (2R)-2-hydroxy-4-oxopentanedioate <-> Pyruvate + Glyoxalate  (cytosol)
   Genes: CP012938_1_1740 or CP012938_1_1751

5. 2-Dehydro-3-deoxy-D-gluconate:NAD+ 5-oxidoreductase, EC 1.1.1.125
   NAD + 2-keto-3-deoxygluconate <-> H+ + NADH + 2,5-Diketo-3-deoxy-D-gluconate  (cytosol)
   Genes: CP012938_1_3255

6. ATP:2-dehydro-3-deoxy-D-gluconate 6-phosphotransferase, EC 2.7.1.178, 2.7.1.45
   ATP + 2-keto-3-deoxygluconate -> H+ + ADP + 2-Dehydro-3-deoxy-D-galactonate 6-phosphate  (cytosol)
   Genes: CP012938_1_1242

Genes: CP012938_1_1242, CP012938_1_3255, CP012938_1_1740, CP012938_1_1751